# Sulfur cycle - Bacillus sp. CRB-7
KEGG pathway bcrb01320
Organism: Bacillus sp. CRB-7
Genes are placed on KEGG's reference pathway by orthology. The organism may not use every step.
Only part of this genome's gene assignments is listed here.
Class: Pathway map

## Reactions
- Adenylyl sulfate => 3'-Phosphoadenylyl sulfate. ATP + Adenylyl sulfate <=> ADP + 3'-Phosphoadenylyl sulfate (R00509, EC 2.7.1.25). Catalysed by adenylylsulfate kinase: cysC (K8M08_06695).
